iPB890 (Fxe/biomodels): Lipopolysaccharide biosynthesis
Organism: an organism or community that the file does not name
28 reactions and 26 genes.

reaction | equation | compartment | EC | gene rule | PMID
RR00767: L-Valine:2-oxoglutarate aminotransferase | L-Valine + 2-Oxoglutarate ⇌ L-Glutamate + 3-Methyl-2-oxobutanoate | cytoplasm | 2.3.1.- | PST3850 | -
IR02345: 2-(Formamido)-N1-(5-phosphoribosyl)acetamidine cyclo-ligase(ADP-forming) | ATP + 2-(Formamido)-N1-(5'-phosphoribosyl)acetamidine → Aminoimidazole ribotide + ADP + Orthophosphate + 2 H+ | cytoplasm | 3.6.1.54 | PST2830 | -
IR01614: UDP-N-acetylmuramoyl-L-alanyl-D-glutamate:meso-2,6-diaminoheptanedioate ligase (ADP-forming) | meso-2,6-Diaminoheptanedioate + UDP-N-acetylmuramoyl-L-alanyl-D-glutamate + ATP → ADP + UDP-N-acetylmuramoyl-L-alanyl-D-gamma-glutamyl-meso-2,6-diaminopimelate + Orthophosphate + H+ | cytoplasm | 2.7.7.70 | PST1077 | -
IR09746: D-Lysine:2-oxoglutarate aminotransferase | 2-Oxoglutarate + D-Lysine → 6-Amino-2-oxohexanoate + D-Glutamate | cytoplasm | 2.4.1.182 | PST2998 or PST3564 | -
IR05416: dGTP:pyruvate 2-O-phosphotransferase | H+ + dGDP + Phosphoenolpyruvate → Pyruvate + dGTP | cytoplasm | 2.7.1.130 | PST1150 or PST3118 or PST3406 | -
IR06237: 2-Dehydro-3-deoxy-D-octonate-8-phosphateD-arabinose-5-phosphate-lyase (pyruvate-phosphorylating) (R) | D-Arabinose 5-phosphate + H2O + Phosphoenolpyruvate → Orthophosphate + 3-Deoxy-D-manno-octulosonate 8-phosphate | cytoplasm | 2.5.1.55 | PST1556 | -
IR01932: 3-Deoxy-D-manno-octulosonate-8-phosphate 8-phosphohydrolase | H2O + 3-Deoxy-D-manno-octulosonate 8-phosphate → 3-Deoxy-D-manno-octulosonate + Orthophosphate | cytoplasm | 3.1.3.45 | PST1035 | -
IR01933: CTP:3-deoxy-D-manno-octulosonate cytidylyltransferase | 3-Deoxy-D-manno-octulosonate + CTP → CMP-3-deoxy-D-manno-octulosonate + Pyrophosphate | cytoplasm | 2.7.7.38 | PST2634 | -
IR09664: 3-deoxy-D-manno-octulosonic acid transferase | CMP-3-deoxy-D-manno-octulosonate + Pseudomonas stutzeri KDO-lipidA → Pseudomonas stutzeri KDO2-lipidA + CMP + H+ | cytoplasm | 2.4.99.12 | PST3818 | -
IR09634: heptosyltransferase I | Pseudomonas stutzeri KDO2-lipidA + ADP-L-glycero-D-manno-heptose → ADP + Pseudomonas stutzeri LPS core precursor 1 + KDO2-lipidA + H+ | cytoplasm | 2.4.-.- | PST3848 | -
IR09632: heptosyltransferase II | Pseudomonas stutzeri LPS core precursor 1 + KDO2-lipidA + ADP-L-glycero-D-manno-heptose → ADP + Pseudomonas stutzeri LPS core precursor 2 + KDO2-lipidA + H+ | cytoplasm | 2.4.-.- | PST3849 | -
IR09649: 3-deoxy-D-manno-octulosonic acid transferase | CMP-3-deoxy-D-manno-octulosonate + Pseudomonas stutzeri Lipid A → Pseudomonas stutzeri KDO-lipidA + CMP + H+ | cytoplasm | 2.4.99.13 | PST3818 | -
IR09656: acyl-[acyl-carrier-protein]-UDP-N-acetylglucosamine O-acyltransferase | UDP-N-acetyl-D-glucosamine + (R)-3-Hydroxydecanoyl-[acyl-carrier-protein] → UDP-3-O-(3OH-C10:0)-N-acetylglucosamine + acyl carrier protein | cytoplasm | 2.3.1.129 | PST1549 | -
IR09619: UDP-3-0-acyl N-acetylglucosamine deacetylase | H2O + UDP-3-O-(3OH-C10:0)-N-acetylglucosamine → Acetate + UDP-3-O-(3OH-C10:0)-D-glucosamine + H+ | cytoplasm | 3.5.1.108 | PST1088 | -
IR09654: Pseudomonas UDP-3-O-(acyl)glucosamine acyltransferase | (R)-3-Hydroxydodecanoyl-[acyl-carrier-protein] + UDP-3-O-(3OH-C10:0)-D-glucosamine → acyl carrier protein + UDP-2-NH-(3OH-C12:0),3-O-(3OH-C10:0)glucosamine | cytoplasm | 2.3.1.191 | PST1547 | -
RR03031 | Sedoheptulose 7-phosphate ⇌ D-Glycero-D-manno-heptose 7-phosphate | cytoplasm | 5.3.1.28 | PST1069 | -
IR03032: D-Glycero-D-manno-heptose 7-phosphate | D-Glycero-D-manno-heptose 7-phosphate + ATP → ADP + H+ + D-Glycero-D-manno-heptose 1,7-bisphosphate | cytoplasm | 2.7.1.167 | PST3825 | -
IR03033 | H2O + D-Glycero-D-manno-heptose 1,7-bisphosphate → D-Glycero-D-manno-heptose 1-phosphate + Orthophosphate | cytoplasm | 3.1.3.82 | PST0008 | -
IR02664: ADP-D-glycero-D-manno-heptose 6-epimerase | ADP-D-glycero-D-manno-heptose → ADP-L-glycero-D-manno-heptose | cytoplasm | 5.1.3.2 | PST0816 | -
IR10348: Pseudomonas stutzeri LPS export by ABC-system | H2O [cytoplasm] + ATP [cytoplasm] + Pseudomonas LPS core precursor 9+KDO2-lipidA [cytoplasm] → ADP [cytoplasm] + Orthophosphate [cytoplasm] + H+ [cytoplasm] + Pseudomonas LPS core precursor 9+KDO2-lipidA [extracellular] | several | - | - | -
IR10364: Pseudomonas stutzeri common antigen assembly | Pseudomonas LPS core precursor 9+KDO2-lipidA [extracellular] + Pseudomonas Common O Polysaccharide [extracellular] → H2O [cytoplasm] + Pseudomonas stutzeri LPS - common antigen [extracellular] | several | - | - | -
IR10337: Pseudomonas LPS glucose 1,4-transferase | UDPglucose + Pseudomonas LPS core precursor 5+KDO2-lipidA → UDP + H+ + Pseudomonas LPS core precursor 6+KDO2-lipidA | cytoplasm | 2.4.1.- | PST3847 | -
R04567: (R)-3-Hydroxytetradecanoly-[acyl-carrier-protein]:UDP-N-acetyl-glucosamine 3-O-(3-hydroxytetradecanoyl)transferase | UDP-N-acetyl-D-glucosamine + (3R)-3-Hydroxytetradecanoyl-[acyl-carrier-protein] → UDP-3-O-(3OH-C10:0)-N-acetylglucosamine + acyl carrier protein | cytoplasm | 2.3.1.129 | PST1549 | -
IR10346: Pseudomonas Common O polysaccharide detachment | H2O + Rha(alpha1,3)-Rha-(alpha1,2)-Rha-(alpha1,4)-N-acetylglucosamine pyrophosphorylundecaprenol → N-Acetyl-D-glucosaminyldiphosphoundecaprenol + Pseudomonas Common O Polysaccharide | cytoplasm | - | - | -
IR10343: D-rhamnose:GlcNac-pyrophosphorylundecaprenol rhamnotransferase | N-Acetyl-D-glucosaminyldiphosphoundecaprenol + GDP-6-deoxy-D-mannose → GDP + H+ + Rha-(alpha1,4)-N-acetylglucosamine pyrophosphorylundecaprenol | cytoplasm | - | - | -
IR10344: GDP-D-rhamnose:Rha-(alpha1,4)-N-acetylglucosamine pyrophosphorylundecaprenol rhamnotransferase | GDP-6-deoxy-D-mannose + Rha-(alpha1,4)-N-acetylglucosamine pyrophosphorylundecaprenol → GDP + H+ + Rha-(alpha1,2)-Rha-(alpha1,4)-N-acetylglucosamine pyrophosphorylundecaprenol | cytoplasm | - | PST1756 | -
IR10345: GDP-D-rhamnose:Rha(alpha1,3)-Rha-(alpha1,4)-N-acetylglucosamine pyrophosphorylundecaprenol rhamnotransferase | GDP-6-deoxy-D-mannose + Rha-(alpha1,2)-Rha-(alpha1,4)-N-acetylglucosamine pyrophosphorylundecaprenol → GDP + H+ + Rha(alpha1,3)-Rha-(alpha1,2)-Rha-(alpha1,4)-N-acetylglucosamine pyrophosphorylundecaprenol | cytoplasm | - | PST1753 | -
IR10347: Pseudomonas Common O polysaccharide transport by ABC system | H2O [cytoplasm] + ATP [cytoplasm] + Pseudomonas Common O Polysaccharide [cytoplasm] → ADP [cytoplasm] + Orthophosphate [cytoplasm] + H+ [cytoplasm] + Pseudomonas Common O Polysaccharide [extracellular] | several | 3.6.3.- | PST1032 and PST1033 | -

Genes: PST3850, PST2830, PST1077, PST2998, PST3564, PST1150, PST3118, PST3406, PST3818, PST2634, PST3848, PST1547, PST3825, PST1556, PST1549, PST3849, PST1088, PST1035, PST0008, PST1069, PST0816, PST1032, PST1033, PST3847, PST1756, PST1753